One subsystem of Path2Models BMID000000141651, a genome-scale metabolic model of Wigglesworthia glossinidia endosymbiont of Glossina morsitans morsitans (Yale colony): 12 reactions and 16 genes.
The model assigns no subsystems; reactions are grouped by the KEGG pathway of their KEGG reaction, so a group may be only a fragment of its pathway. Arrows are two-way because the pipeline did not curate directions.

1. sn-Glycerol-3-phosphate:NAD+ 2-oxidoreductase, EC 1.1.1.261, 1.1.1.8, 1.1.1.94
   H(+) + NADH(2-) + glycerone phosphate <=> sn-glycerol 3-phosphate(2-) + NAD(+)  (intracellular)
   Genes: WIGMOR_0210

2. acyl-CoA:sn-glycerol-3-phosphate 1-O-acyltransferase, EC 2.3.1.15
   CoA + 1-acyl-sn-glycerol 3-phosphate <=> acyl-CoA + sn-glycerol 3-phosphate(2-)  (intracellular)
   Genes: WIGMOR_0657 or MetaCyc_GJU3_658_MONOMER

3. acyl-CoA:1-acyl-sn-glycerol-3-phosphate 2-O-acyltransferase, EC 2.3.1.51
   a 1,2-diacylglycerol-3-phosphate + CoA <=> 1-acyl-sn-glycerol 3-phosphate + acyl-CoA  (intracellular)
   Genes: WIGMOR_0259 or MetaCyc_GJU3_260_MONOMER

4. sn-Glycerol-3-phosphate:NADP+ 2-oxidoreductase, EC 1.1.1.261, 1.1.1.94
   H(+) + NADPH + glycerone phosphate <=> NADP(+) + sn-glycerol 3-phosphate(2-)  (intracellular)
   Genes: WIGMOR_0210 or MetaCyc_GJU3_210_MONOMER

5. Phosphatidylglycerophosphate phosphohydrolase, EC 3.1.3.27
   H2O + 3-(3-sn-phosphatidyl)-sn-glycerol 1-phosphate <=> sn-glycerol 3-phosphate(2-) + phosphate  (intracellular)
   Genes: WIGMOR_0292 or MetaCyc_GJU3_293_MONOMER

6. CDP-diacylglycerol:sn-glycerol-3-phosphate 3-phosphatidyltransferase, EC 2.7.8.5
   H(+) + CMP + 3-(3-sn-phosphatidyl)-sn-glycerol 1-phosphate <=> a CDP-diacylglycerol + sn-glycerol 3-phosphate(2-)  (intracellular)
   Genes: WIGMOR_0455 or MetaCyc_GJU3_456_MONOMER

7. CTP:phosphatidate cytidyltransferase, EC 2.7.7.41
   H(+) + diphosphate(3-) + a CDP-diacylglycerol <=> H(+) + a 1,2-diacylglycerol-3-phosphate + CTP(3-)  (intracellular)
   Genes: WIGMOR_0379 or MetaCyc_GJU3_380_MONOMER

8. CDP-diacylglycerol:phosphatidylglycerol 3-phosphatidyltransferase, EC 2.7.8.-, 2.7.8.5
   H(+) + CMP + a cardiolipin <=> a CDP-diacylglycerol + sn-glycerol 3-phosphate(2-)  (intracellular)
   Genes: WIGMOR_0400 or MetaCyc_GJU3_401_MONOMER

9. CDP-diacylglycerol:L-serine 3-phosphatidyltransferase, EC 2.7.8.8
   H(+) + CMP + 3-sn-phosphatidyl-L-serine <=> a CDP-diacylglycerol + L-serine  (intracellular)

10. L-1-phosphatidylethanolamine:L-serine phosphatidyltransferase, EC 2.7.8.29
   ethanolamine + 3-sn-phosphatidyl-L-serine <=> sn-glycero-3-phosphoethanolamine zwitterion + L-serine  (intracellular)
   Genes: WIGMOR_0333

11. Phsophatidyl-L-serine carboxy-lyase, EC 4.1.1.65
   H(+) + 3-sn-phosphatidyl-L-serine <=> CO(2) + sn-glycero-3-phosphoethanolamine zwitterion  (intracellular)
   Genes: WIGMOR_0333 or MetaCyc_GJU3_334_MONOMER

12. R07390, EC 2.7.8.-
   alditol + a cardiolipin <=> 2 sn-glycerol 3-phosphate(2-)  (intracellular)
   Genes: WIGMOR_0400 or MetaCyc_GJU3_401_MONOMER

Subsystem: Glycerophospholipid metabolism